MegaModel for ASV00177;seqs=186095;samples=840 from 1 members (ModelSEED/MicrobiomeNotebooks): Threonine and Lysine Metabolism
Organism: an organism or community that the file does not name
5 reactions and 5 genes.
The model file names no subsystems; reactions are grouped by the subsystem or pathway that their identifiers have in BiGG, VMH, KEGG or MetaCyc, so a group may be only a fragment of its pathway.

- LL-2,6-Diaminoheptanedioate <-> meso-2,6-Diaminoheptanedioate in the cytosol. diaminopimelate epimerase (EC 5.1.1.7), encoded by ADH68_RS10160.
- meso-2,6-Diaminoheptanedioate + H+ -> L-lysine + CO2 in the cytosol. diaminopimelate decarboxylase (EC 4.1.1.20), encoded by ADH68_RS12575.
- L-homoserine + NADP+ <-> L-Aspartate 4-semialdehyde + H+ + NADPH in the cytosol. homoserine dehydrogenase (NADPH) (EC 1.1.1.3), encoded by ADH68_RS02295.
- L-Aspartate 4-semialdehyde + NADP+ + phosphate <-> 4-Phospho-L-aspartate + H+ + NADPH in the cytosol. aspartate-semialdehyde dehydrogenase (EC 1.2.1.11), encoded by ADH68_RS04720.
- O-phosphonato-L-homoserine(2-) + H2O -> phosphate + L-threonine in the cytosol. Threonine Synthase (EC 4.2.3.1), encoded by ADH68_RS02305.